Desulfovibrio_3 (cgj-tang/MAMBO_MCMC_run): Cysteine and methionine metabolism
Organism: Nitratidesulfovibrio vulgaris RCH1
14 reactions and 15 genes.
The model file names no subsystems; reactions are grouped by the subsystem or pathway that their identifiers have in BiGG, VMH, KEGG or MetaCyc, so a group may be only a fragment of its pathway.

1. acetyl CoA L serine O acetyltransferase, EC 2.3.1.30
   Acetyl-CoA + L-Serine => CoA + O-Acetyl-L-serine  (cytosol_0)
   Genes: fig|573059.4.peg.658

2. O3 acetyl L serine hydrogen sulfide 2 amino 2 carboxyethyltransferase, EC 2.5.1.47, 2.5.1.65
   H2S + O-Acetyl-L-serine => Acetate + L-Cysteine  (cytosol_0)
   Genes: fig|573059.4.peg.659

3. L Cysteine hydrogen sulfide lyase deaminating pyruvate forming, EC 4.1.99.1, 4.4.1.1, 4.4.1.28
   H2O + L-Cysteine => NH3 + Pyruvate + H+ + H2S  (cytosol_0)
   Genes: fig|573059.4.peg.212

4. 3-Mercaptopyruvate:cyanide sulfurtransferase, EC 2.8.1.2
   Sulfite + Mercaptopyruvate <=> Pyruvate + H2S2O3  (cytosol_0)
   Genes: fig|573059.4.peg.2493

5. 3-sulfolactate bisulfite-lyase, EC 4.4.1.24
   3-Sulfolactate <=> Pyruvate + Sulfite  (cytosol_0)
   Genes: fig|573059.4.peg.274

6. 5-Methylthio-5-deoxy-D-ribose-1-phosphate ketol-isomerase, EC 5.3.1.23
   methylthioribose-1-phosphate <=> methylthioribulose-1-phosphate  (cytosol_0)
   Genes: fig|573059.4.peg.125

7. Acetyl-CoA:L-homoserine O-acetyltransferase, EC 2.3.1.31
   Acetyl-CoA + L-Homoserine => CoA + O-Acetyl-L-homoserine  (cytosol_0)
   Genes: fig|573059.4.peg.817

8. 3-Mercaptolactate:NAD+ oxidoreductase, EC 1.1.1.27
   NAD + 3-Mercaptolactate <=> NADH + H+ + Mercaptopyruvate  (cytosol_0)
   Genes: fig|573059.4.peg.599

9. S-Adenosyl-L-homocysteine hydrolase, EC 3.3.1.1
   H2O + S-Adenosyl-homocysteine <=> Homocysteine + Adenosine  (cytosol_0)
   Genes: (fig|573059.4.peg.604) or (fig|573059.4.peg.3156)

10. 5 Methyltetrahydropteroyltri L glutamate L homocysteine S methyltransferase, EC 2.1.1.14
   Homocysteine + 5-Methyltetrahydropteroyltri-L-glutamate <=> L-Methionine + Tetrahydropteroyltri-L-glutamate  (cytosol_0)
   Genes: fig|573059.4.peg.14

11. ATP L methionine S adenosyltransferase, EC 2.5.1.6
   H2O + ATP + L-Methionine => Phosphate + PPi + S-Adenosyl-L-methionine + H+  (cytosol_0)
   Genes: fig|573059.4.peg.2387

12. L-methionine:oxidized-thioredoxin S-oxidoreductase, EC 1.8.4.13, 1.8.4.14
   H2O + L-Methionine + trdox <=> L-Methionine S-oxide + trdrd  (cytosol_0)
   Genes: fig|573059.4.peg.1422

13. L methionine methanethiol lyase deaminating2 oxobutanoate forming, EC 4.4.1.11
   H2O + L-Methionine <=> NH3 + 2-Oxobutyrate + MTTL  (cytosol_0)
   Genes: fig|573059.4.peg.2589

14. 5-Methyltetrahydrofolate:L-homocysteine S-methyltransferase, EC 2.1.1.13
   Homocysteine + 5-Methyltetrahydrofolate <=> L-Methionine + Tetrahydrofolate  (cytosol_0)
   Genes: fig|573059.4.peg.1812